One subsystem of Staphylococcus_intermedius_ATCC_27335 (opencobra/cobratoolbox), a genome-scale metabolic model of Staphylococcus intermedius: 8 reactions and 4 genes.

1. Lysine biosynthesis AAA pathway 2/AcetylCoA to Lysine
   Nicotinamide adenine dinucleotide phosphate - reduced + N2-Acetyl-L-aminoadipyl-delta-phosphate -> hydrogenphosphate + Nicotinamide adenine dinucleotide phosphate + N2-Acetyl-L-aminoadipate semialdehyde  (cytosol)
   Genes: g.31991.CDS.1041

2. N-acetyl-L,L-diaminopimelate deacetylase irreversible
   Water + N6-Acetyl-LL-2,6-diaminoheptanedioate -> LL-2,6-Diaminoheptanedioate + acetate  (cytosol)
   Genes: g.31991.CDS.1766

3. diaminopimelate epimerase, EC 5.1.1.7
   LL-2,6-Diaminoheptanedioate <-> meso-2,6-Diaminoheptanedioate  (cytosol)

4. diaminopimelate decarboxylase, EC 4.1.1.20
   proton + meso-2,6-Diaminoheptanedioate -> carbon dioxide + L-lysinium(1+)  (cytosol)
   Genes: g.31991.CDS.410

5. Dihydrodipicolinate reductase (NADPH), reversible
   proton + Nicotinamide adenine dinucleotide phosphate - reduced + 2,3-Dihydrodipicolinate <-> 2,3,4,5-Tetrahydrodipicolinate + Nicotinamide adenine dinucleotide phosphate  (cytosol)

6. L,L-diaminopimelate aminotransferase (irreversible)
   proton + Water + 2,3,4,5-Tetrahydrodipicolinate + L-glutamate(1-) -> LL-2,6-Diaminoheptanedioate + 2-Oxoglutarate  (cytosol)

7. Acetyl-L,L-diaminopimelate aminotransferase
   2-Oxoglutarate + N6-Acetyl-LL-2,6-diaminoheptanedioate <-> L-glutamate(1-) + N Acetyl L 2 amino 6 oxopimelate  (cytosol)
   Genes: g.31991.CDS.947

8. L-2-Amino-6-oxopimelate conversion to 2,3,4,5-Tetrahydrodipicolinate (spontaneous)
   L-2-Amino-6-oxopimelate -> proton + Water + 2,3,4,5-Tetrahydrodipicolinate  (cytosol)
   Genes: unknown gene

Genes: g.31991.CDS.1041, g.31991.CDS.947, g.31991.CDS.1766, g.31991.CDS.410

Subsystem: Lysine metabolism